One subsystem of B_producta (DriesClose/Validation-PaRMMoSaHN), a genome-scale metabolic model of an organism or community that the file does not name: 13 reactions and 9 genes.

reaction | equation | compartment | EC | gene rule | PMID
sucrose:phosphate alpha-D-glucosyltransferase | Phosphate + Sucrose → Glucose-1-phosphate + D-Fructose | cytosol | 2.4.1.7 | OCPOBL_18625 | -
ATP:D-fructose 6-phosphotransferase | ATP + D-Fructose → H+ + ADP + D-fructose-6-phosphate | cytosol | 2.7.1.4 | OCPOBL_15080 | -
D-glucose-6-phosphate aldose-ketose-isomerase | D-glucose-6-phosphate ⇌ D-fructose-6-phosphate | cytosol | 5.3.1.9 | OCPOBL_16605 or OCPOBL_20340 | -
beta-D-Glucose 6-phosphate ketol-isomerase | beta-D-Glucose 6-phosphate ⇌ D-fructose-6-phosphate | cytosol | 5.3.1.9 | OCPOBL_16605 or OCPOBL_20340 | -
ATP:D-fructose 6-phosphotransferase | ATP + D-Fructose → H+ + ADP + 6-O-phosphonato-beta-D-fructofuranose | cytosol | 2.7.1.4 | OCPOBL_15080 | -
alpha-D-Glucose 6-phosphate ketol-isomerase | 6-O-phosphonato-alpha-D-glucopyranose ⇌ 6-O-phosphonato-beta-D-fructofuranose | cytosol | 5.3.1.9 | OCPOBL_16605 or OCPOBL_20340 | -
alpha-D-Glucose 1-phosphate 1,6-phosphomutase | Glucose-1-phosphate ⇌ D-glucose-6-phosphate | cytosol | 5.4.2.2, 2.7.5.1 | OCPOBL_10225 or OCPOBL_27565 | -
alpha-D-Glucose 6-phosphate ketol-isomerase | D-glucose-6-phosphate ⇌ beta-D-Glucose 6-phosphate | cytosol | 5.3.1.9 | OCPOBL_16605 or OCPOBL_20340 | -
alpha-D-glucose 1,6-phosphomutase | Glucose-1-phosphate ⇌ beta-D-Glucose 6-phosphate | cytosol | 5.4.2.2, 2.7.5.1 | OCPOBL_10225 or OCPOBL_27565 | -
D-Ribose 1,5-phosphomutase | Ribose 1-phosphate ⇌ ribose-5-phosphate | cytosol | 5.4.2.7, 2.7.5.6 | OCPOBL_01115 or OCPOBL_10225 or OCPOBL_11070 or OCPOBL_15870 or OCPOBL_27565 | -
alpha-D-Hexose 1-phosphate 1,6-phosphomutase | alpha-D-Hexose 1-phosphate ⇌ alpha-D-Hexose 6-phosphate | cytosol | 5.4.2.2, 2.7.5.1 | OCPOBL_10225 or OCPOBL_27565 | -
D-Ribose 1,5-phosphomutase | Ribose 1-phosphate ⇌ alpha-D-Ribose 5-phosphate | cytosol | 5.4.2.7, 2.7.5.6 | OCPOBL_01115 or OCPOBL_10225 or OCPOBL_11070 or OCPOBL_15870 or OCPOBL_27565 | -
ATP:D-fructose 6-phosphotransferase | ATP + FRUCTOSE → H+ + ADP + 6-O-phosphonato-beta-D-fructofuranose | cytosol | 2.7.1.4 | OCPOBL_15080 | -

Genes: OCPOBL_15080, OCPOBL_16605, OCPOBL_20340, OCPOBL_18625, OCPOBL_10225, OCPOBL_27565, OCPOBL_01115, OCPOBL_11070, OCPOBL_15870

Subsystem: sucrose degradation IV (sucrose phosphorylase)